Path2Models BMID000000141943: Tropane, piperidine and pyridine alkaloid biosynthesis
Organism: Nitrobacter winogradskyi (strain Nb-255 / ATCC 25391)
5 reactions and 7 genes.
The model assigns no subsystems; reactions are grouped by the KEGG pathway of their KEGG reaction, so a group may be only a fragment of its pathway. Arrows are two-way because the pipeline did not curate directions.

1. L-Phenylalanine:2-oxoglutarate aminotransferase (MNXR32168_i), EC 2.6.1.1, 2.6.1.24, 2.6.1.42, 2.6.1.5, 2.6.1.57, 2.6.1.58, 2.6.1.60, 2.6.1.7, 2.6.1.9
   2-oxoglutarate + L-phenylalanine ⇌ keto-phenylpyruvate + L-glutamate  (intracellular)
   Genes: Nwi_0583 or Nwi_2980 or MetaCyc_GJEG_83_MONOMER or MetaCyc_GJEG_1781_MONOMER or MetaCyc_GJEG_3032_MONOMER

2. L-phenylalanine:pyruvate aminotransferase (MNXR8072_i), EC 2.6.1.58
   pyruvate + L-phenylalanine ⇌ keto-phenylpyruvate + L-alanine zwitterion  (intracellular)
   Genes: Nwi_0583 or Nwi_2980

3. (S)-2-Amino-6-oxohexanoate hydro-lyase (spontaneous) (MNXR317_i), EC 1.4.1.18
   H(+) + H2O + L-1-piperideine-6-carboxylate ⇌ allysine zwitterion  (intracellular)

4. L-Lysine:NAD+ 6-oxidoreductase (deaminating) (MNXR7284_i), EC 1.4.1.18
   H2O + L-lysinium(1+) + NAD(+) ⇌ H(+) + NADH(2-) + NH4(+) + allysine zwitterion  (intracellular)

5. putrescine:putrescine 4-aminobutyltransferase (ammonia-forming) (MNXR3050_i), EC 2.5.1.44
   NH4(+) + sym-homospermidinium(3+) ⇌ 2 putrescine  (intracellular)
   Genes: Nwi_0921 or MetaCyc_GJEG_942_MONOMER

Genes: Nwi_0583, Nwi_2980, MetaCyc_GJEG_83_MONOMER, MetaCyc_GJEG_1781_MONOMER, MetaCyc_GJEG_3032_MONOMER, Nwi_0921, MetaCyc_GJEG_942_MONOMER